Cysteine and methionine metabolism in Paenibacillus odorifer
Subsystem of KBase model GCF_000758725.1, a genome-scale metabolic model of Paenibacillus odorifer. It holds 16 reactions and 14 genes.
The model file names no subsystems; reactions are grouped by the subsystem or pathway that their identifiers have in BiGG, VMH, KEGG or MetaCyc, so a group may be only a fragment of its pathway.

1. acetyl-CoA:L-serine O-acetyltransferase (rxn00423_c0), EC 2.3.1.30
   Acetyl-CoA + L-Serine => CoA + O-Acetyl-L-serine  (cytosol)
   Genes: cysE and PODO_RS09420
   KEGG R00586

2. O3-acetyl-L-serine:hydrogen-sulfide 2-amino-2-carboxyethyltransferase (rxn00649_c0), EC 2.5.1.47, 2.5.1.65
   H2S + O-Acetyl-L-serine => Acetate + L-Cysteine  (cytosol)
   Genes: cysK and cysK and cysK and PODO_RS10530
   KEGG R00897

3. O-Acetyl-L-homoserine succinate-lyase (adding cysteine) (rxn02302_c0), EC 2.5.1.48
   L-Cysteine + O-Acetyl-L-homoserine <=> Acetate + H+ + Cystathionine  (cytosol)
   Genes: PODO_RS08220
   KEGG R03217

4. L-Cysteine hydrogen-sulfide-lyase (deaminating; pyruvate-forming) (rxn00566_c0), EC 4.1.99.1, 4.4.1.1, 4.4.1.28
   H2O + L-Cysteine => NH3 + Pyruvate + H+ + H2S  (cytosol)
   Genes: PODO_RS09645
   KEGG R00782

5. O4-succinyl-L-homoserine:hydrogen sulfide S-(3-amino-3-carboxypropyl)transferase (rxn05957_c0), EC 2.5.1.-, 2.5.1.48
   H2S + O-Succinyl-L-homoserine => Succinate + Homocysteine  (cytosol)
   Genes: PODO_RS26165
   KEGG R01288

6. 5-Methyltetrahydropteroyltri-L-glutamate:L-homocysteine S-methyltransferase (rxn03052_c0), EC 2.1.1.14
   Homocysteine + 5-Methyltetrahydropteroyltri-L-glutamate <=> L-Methionine + Tetrahydropteroyltri-L-glutamate  (cytosol)
   Genes: metE
   KEGG R04405

7. ATP:L-methionine S-adenosyltransferase (rxn00126_c0), EC 2.5.1.6
   H2O + ATP + L-Methionine => Phosphate + PPi + S-Adenosyl-L-methionine + H+  (cytosol)
   Genes: metK
   KEGG R00177

8. L-methionine:oxidized-thioredoxin S-oxidoreductase (rxn06077_c0), EC 1.8.4.13, 1.8.4.14
   H2O + L-Methionine + trdox <=> L-Methionine S-oxide + trdrd  (cytosol)
   Genes: msrA and msrA
   KEGG R02025

9. O-acetyl-L-homoserine acetate-lyase (L-homocysteine forming) (rxn06078_c0)
   H2S2O3 + O-Acetyl-L-homoserine + trdrd => Acetate + H+ + Sulfite + Homocysteine + trdox  (cytosol)
   Genes: PODO_RS26165
   KEGG R02026

10. 5-Methyltetrahydrofolate:L-homocysteine S-methyltransferase (rxn00693_c0), EC 2.1.1.13
   Homocysteine + 5-Methyltetrahydrofolate <=> L-Methionine + Tetrahydrofolate  (cytosol)
   Genes: metH
   KEGG R00946

11. S-Adenosyl-L-homocysteine hydrolase (rxn00141_c0), EC 3.3.1.1
   H2O + S-Adenosyl-homocysteine <=> Homocysteine + Adenosine  (cytosol)
   Genes: PODO_RS22695
   KEGG R00192

12. O-acetyl-L-homoserine:hydrogen sulfide S-(3-amino-3-carboxypropyl)transferase (rxn00952_c0), EC 2.5.1.49, 4.2.99.10
   H2S + O-Acetyl-L-homoserine => Acetate + Homocysteine  (cytosol)
   Genes: PODO_RS26165
   KEGG R01287

13. Methylthioadenosine methylthioribohydrolase (rxn01021_c0), EC 3.2.2.16, 3.2.2.9
   H2O + 5-Methylthioadenosine <=> Adenine + 5-Methylthio-D-ribose  (cytosol)
   Genes: PODO_RS11855
   KEGG R01401

14. S-Adenosyl-L-homocysteine homocysteinylribohydrolase (rxn00143_c0), EC 3.2.2.9
   H2O + S-Adenosyl-homocysteine <=> Adenine + S-Ribosylhomocysteine  (cytosol)
   Genes: PODO_RS11855
   KEGG R00194

15. Succinyl-CoA:L-homoserine O-succinyltransferase (rxn01304_c0), EC 2.3.1.46
   Succinyl-CoA + L-Homoserine => CoA + O-Succinyl-L-homoserine  (cytosol)
   Genes: metA
   KEGG R01777

16. O-Succinyl-L-homoserine succinate-lyase (deaminating; 2-oxobutanoate-forming) (rxn00740_c0), EC 2.5.1.48, 4.3.1.-
   H2O + O-Succinyl-L-homoserine => NH3 + Succinate + H+ + 2-Oxobutyrate  (cytosol)
   Genes: PODO_RS08220
   KEGG R00999

Genes: cysE, PODO_RS09420, PODO_RS11855, cysK, PODO_RS10530, PODO_RS26165, metE, PODO_RS09645, metK, PODO_RS08220, msrA, metH, PODO_RS22695, metA